# Cardiolipin Biosynthesis CL(8:0/18:0/i-19:0/24:0) (SMP0696700)

Organism: Rattus norvegicus
Category: Metabolite Pathway / Metabolic
Propagated by homology from SMP0239535

## Description
Cardiolipin (CL) is an important component of the inner mitochondrial membrane where it constitutes about 20% of the total lipid composition. It is essential for the optimal function of numerous enzymes that are involved in mitochondrial energy metabolism (Wikipedia). Cardiolipin biosynthesis occurs mainly in the mitochondria, but there also exists an alternative synthesis route for CDP-diacylglycerol that takes place in the endoplasmic reticulum. This second route may supplement this pathway. All membrane-localized enzymes are coloured dark green in the image. First, dihydroxyacetone phosphate (or glycerone phosphate) from glycolysis is used by the cytosolic enzyme glycerol-3-phosphate dehydrogenase [NAD(+)] to synthesize sn-glycerol 3-phosphate. Second, the mitochondrial outer membrane enzyme glycerol-3-phosphate acyltransferase esterifies an acyl-group to the sn-1 position of sn-glycerol 3-phosphate to form 1-acyl-sn-glycerol 3-phosphate (lysophosphatidic acid or LPA). Third, the enzyme 1-acyl-sn-glycerol-3-phosphate acyltransferase converts LPA into phosphatidic acid (PA or 1,2-diacyl-sn-glycerol 3-phosphate) by esterifying an acyl-group to the sn-2 position of the glycerol backbone. PA is then transferred to the inner mitochondrial membrane to continue cardiolipin synthesis. Fourth, magnesium-dependent phosphatidate cytidylyltransferase catalyzes the conversion of PA into CDP-diacylglycerol. Fifth, CDP-diacylglycerol--glycerol-3-phosphate 3-phosphatidyltransferase synthesizes phosphatidylglycerophosphate (PGP). Sixth, phosphatidylglycerophosphatase and protein-tyrosine phosphatase dephosphorylates PGP to form phosphatidylglycerol (PG). Last, cardiolipin synthase catalyzes the synthesis of cardiolipin by transferring a phosphatidyl group from a second CDP-diacylglycerol to PG. It requires a divalent metal cation cofactor.

## References
PMID 15057822, PMID 22673903, PMID 15489334, PMID 15632090